AGORA 1.03 Abiotrophia defectiva ATCC 49176: Phenylalanine metabolism
Organism: Abiotrophia defectiva ATCC 49176
11 reactions and 13 genes.

1. 3-deoxy-D-arabino-heptulosonate 7-phosphate synthetase (DDPA), EC 2.5.1.54
   D-Erythrose 4-phosphate + H2O + Phosphoenolpyruvate => 2-Dehydro-3-deoxy-D-arabino-heptonate 7-phosphate + phosphate  (cytosol)
   Genes: unknown genes and 592010.4.peg.1314

2. 3-dehydroquinate synthase (DHQS), EC 4.2.3.4
   2-Dehydro-3-deoxy-D-arabino-heptonate 7-phosphate => 3-Dehydroquinate + phosphate  (cytosol)
   Genes: 592010.4.peg.97

3. 3-dehydroquinate dehydratase, irreversible (DHQTi), EC 4.2.1.10
   3-Dehydroquinate => 3-Dehydroshikimate + H2O  (cytosol)
   Genes: 592010.4.peg.570

4. shikimate dehydrogenase (SHK3Dr), EC 1.1.1.25, 1.1.1.282
   3-Dehydroshikimate + H+ + NADPH <=> NADP+ + Shikimate  (cytosol)
   Genes: 592010.4.peg.571

5. shikimate kinase (SHKK), EC 2.7.1.71
   ATP + Shikimate => ADP + H+ + Shikimate 5-phosphate  (cytosol)
   Genes: 592010.4.peg.1871 or 592010.4.peg.569

6. 3-phosphoshikimate 1-carboxyvinyltransferase (PSCVT), EC 2.5.1.19
   Phosphoenolpyruvate + Shikimate 5-phosphate <=> 5-O-(1-Carboxyvinyl)-3-phosphoshikimate + phosphate  (cytosol)
   Genes: 592010.4.peg.2079

7. chorismate synthase (CHORS), EC 4.2.3.5
   5-O-(1-Carboxyvinyl)-3-phosphoshikimate => chorismate + phosphate  (cytosol)
   Genes: 592010.4.peg.386

8. chorismate mutase (CHORM), EC 5.4.99.5
   chorismate => Prephenate  (cytosol)
   Genes: 592010.4.peg.2635

9. L-arogenate:2-oxoglutarate aminotransferase (LARGNAT)
   L-Arogenate + Oxaloacetate <=> L-aspartate(1-) + Prephenate  (cytosol)
   Genes: 592010.4.peg.1099 or 592010.4.peg.1229 or 592010.4.peg.1891 or 592010.4.peg.932

10. prephenate dehydratase (PPNDH), EC 4.2.1.51, 4.2.1.91
   H+ + Prephenate => CO2 + H2O + keto-phenylpyruvate  (cytosol)
   Genes: 592010.4.peg.2635

11. Phenylalanine Transaminase (PHETA1), EC 2.6.1.1, 2.6.1.5, 2.6.1.57
   2-Oxoglutarate + L-phenylalanine <=> L-glutamate(1-) + keto-phenylpyruvate  (cytosol)
   Genes: 592010.4.peg.932